UTI89 (AuReMe/MeneVal): guanosine nucleotides degradation I
Organism: an organism or community that the file does not name
3 reactions and 14 genes.

1. UDP-sugar hydrolase (5'-nucleotidase) (RXN-7609)
   GMP + H2O → phosphate + guanosine  (cytosol)
   Genes: (UTI89_C2573) or (UTI89_C5083) or (UTI89_C0508) or (UTI89_C4530 and UTI89_C4527 and UTI89_C4528) or (UTI89_C3115) or (UTI89_C0669)

2. hypothetical protein YeiK (RXN0-363)
   H2O + xanthosine → D-ribofuranose + xanthine  (cytosol)
   Genes: (UTI89_C0032) or (UTI89_C2436)

3. xanthine dehydrogenase iron-sulfur binding subunit (RXN0-901)
   xanthine + H2O + NAD+ ⇌ urate + NADH + H+  (cytosol)
   Genes: (UTI89_C3251) or (UTI89_C3253) or (UTI89_C3252) or (UTI89_C3260)